Phosphotransferase system (PTS) - Streptococcus thermophilus JIM 8232
KEGG pathway stu02060
Organism: Streptococcus thermophilus JIM 8232 (Prokaryotes > Bacteria > Bacilli > Streptococcus)
Derived from the reference map by orthology, which does not show that the pathway is active here.
Only part of this genome's gene assignments is listed here.
Class: Environmental Information Processing > Membrane transport

The phosphoenolpyruvate (PEP)-dependent phosphotransferase system (PTS) is a major mechanism used by bacteria for uptake of carbohydrates, particularly hexoses, hexitols, and disaccharides, where the source of energy is from PEP. The PTS consists of two general components, enzyme I (EI) and histidine phosphocarrier protein (HPr), and of membrane-bound sugar specific permeases (enzymes II). Each enzyme II (EII) complex consists of one or two hydrophobic integral membrane domains (domains C and D) and two hydrophilic domains (domains A and B). EII complexes may exist as distinct proteins or as a single multidomain protein. The PTS catalyzes the uptake of carbohydrates and their conversion into their respective phosphoesters during transport. There are four successive phosphoryl transfers in the PTS. Initial autophosphorylation of EI, using PEP as a substrate, is followed by transfer of the phosphoryl group from EI to HPr. EIIA catalyzes the self-phosphoryl transfer from HPr after which the phosphoryl group is transferred to histidine or cysteine residues of EIIB. The sugar is transported through the membrane-bound EIIC and is phosphorylated by the appropriate sugar-specific EIIB.

## Interactions and regulation (reference wiring, genes placed by orthology)
* Key: -> activation, -| inhibition, => induced expression, =| repressed expression, --- binding, -+- dissociation, ..> indirect effect, -/- lost interaction, ... state change.
* PTSI -> PTSH (phosphorylation)
* PTSH -> scrA; celB; the complex of manN + manM + manL (phosphorylation)
* The complex of manN + manM + manL is linked to D-Mannose 6-phosphate (relation type not given)
* scrA is linked to Sucrose 6-phosphate (relation type not given)
* celB is linked to N,N'-Diacetylchitobiose 6'-phosphate/6-Phospho-beta-D-glucosyl-(1,4)-D-glucose (relation type not given)
* PTSH -> fruA (phosphorylation)
* D-Mannose is linked to the complex of manN + manM + manL (relation type not given)
* fruB is linked to beta-D-Fructose 1,6-bisphosphate (relation type not given)
* Sucrose is linked to scrA (relation type not given)
* Cellobiose/Chitobiose is linked to celB (relation type not given)

## Genes
* fruB (STH8232_0508): fructose-1-phosphate kinase [K00882; EC 2.7.1.56]
* celB (STH8232_1570): cellobiose PTS system EIIC component [K02761]
* fruA (STH8232_0509): PTS system protein, fructose specific IIABC component [K02770; EC 2.7.1.202]
* PTSH (STH8232_1490): phosphocarrier protein HPr [K02784]
* manL (STH8232_0429): mannose PTS system component IIAB [K02794; EC 2.7.1.191]
* manM (STH8232_0428): mannose PTS system EIIC component [K02795]
* manN (STH8232_0427): mannose PTS system EIID component [K02796]
* scrA (STH8232_2000): sucrose PTS component II [K02810; EC 2.7.1.211]
* PTSI (STH8232_1489): phosphoenolpyruvate-protein phosphotransferase (Phosphotransferase system, enzyme I) [K08483; EC 2.7.3.9]
* exp5 (STH8232_0283): PTS system protein, glucose-specific IIABC component [K20108; EC 2.7.1.208]
